One subsystem of AGORA 1.03 Methyloversatilis universalis FAM5, a genome-scale metabolic model of Methyloversatilis universalis FAM5: 7 reactions and 9 genes.

1. 3, 4-Dihydroxyphenylethyleneglycol:NAD+ Oxidoreductase, EC 1.1.1.1
   3,4-Dihydroxymandelaldehyde + H+ + NADH ⇌ 3,4-Dihydroxyphenylethyleneglycol + NAD+  (cytosol)
   Genes: g.3.peg.1786 or g.3.peg.3691 or g.3.peg.2519

2. 3-Hydroxy-L-Tyrosine Carboxy-Lyase, EC 4.1.1.28
   L-dopa + H+ → CO2 + dopaminium(1+)  (cytosol)
   Genes: g.3.peg.2226 or g.3.peg.3505

3. Arogenate dehydrogenase (NAD+)
   L-Arogenate + NAD+ ⇌ CO2 + NADH + L-tyrosine  (cytosol)
   Genes: 1000565.3.peg.2558

4. L-Tyrosine Carboxy-Lyase, EC 4.1.1.25, 4.1.1.28
   H+ + L-tyrosine → CO2 + tyraminium  (cytosol)
   Genes: g.3.peg.3505 or g.3.peg.2226

5. Tyrosine Transaminase, EC 2.6.1.1, 2.6.1.5, 2.6.1.57
   2-Oxoglutarate + L-tyrosine ⇌ 3-(4-hydroxyphenyl)pyruvate + L-glutamate(1-)  (cytosol)
   Genes: 1000565.3.peg.2279 or 1000565.3.peg.2557

6. prephenate dehydrogenase, EC 1.3.1.12
   NAD+ + Prephenate → 3-(4-hydroxyphenyl)pyruvate + CO2 + NADH  (cytosol)
   Genes: 1000565.3.peg.2558

7. PrephenateNADP+ oxidoreductase(decarboxylating), EC 1.3.1.13
   NADP+ + Prephenate → 3-(4-hydroxyphenyl)pyruvate + CO2 + NADPH  (cytosol)
   Genes: g.3.peg.1027

Genes: g.3.peg.1786, g.3.peg.3691, g.3.peg.2519, g.3.peg.2226, g.3.peg.3505, 1000565.3.peg.2558, g.3.peg.1027, 1000565.3.peg.2279, 1000565.3.peg.2557

Subsystem: Tyrosine metabolism